Glycerolipid metabolism in Lacticaseibacillus rhamnosus
Subsystem of Lactobacillus rhamnosus strain Lrh44 (Tjmoutinho/Lactobacillus), a genome-scale metabolic model of Lacticaseibacillus rhamnosus. It holds 3 reactions and 6 genes.
The model file names no subsystems; reactions are grouped by the subsystem or pathway that their identifiers have in BiGG, VMH, KEGG or MetaCyc, so a group may be only a fragment of its pathway.

1. glycerol:NAD+ 2-oxidoreductase (rxn00762_c), EC 1.1.1.6
   NAD + Glycerol <=> NADH + H+ + Glycerone  (cytosol)
   Genes: 47715_._173_._peg_._230 or 47715_._173_._peg_._230

2. ATP:glycerol 3-phosphotransferase (rxn00615_c), EC 2.7.1.30
   ATP + Glycerol <=> ADP + H+ + Glycerol-3-phosphate  (cytosol)
   Genes: 47715_._173_._peg_._2044 or 47715_._173_._peg_._3201

3. Glycerol:NAD+ oxidoreductase (rxn00763_c), EC 1.1.1.-, 1.1.1.1, 1.1.1.21
   NAD + Glycerol <=> NADH + H+ + D-Glyceraldehyde  (cytosol)
   Genes: 47715_._173_._peg_._1766 or 47715_._173_._peg_._3144 or 47715_._173_._peg_._3217